Pathway: Prodigiosin biosynthesis - Pseudoalteromonas sp. PS1M3
KEGG pathway psps00333
Organism: Pseudoalteromonas sp. PS1M3 (Prokaryotes > Bacteria > other Gammaproteobacteria > Pseudoalteromonas)
Projected from a reference pathway through KEGG orthologs, so not all of it need apply to this organism.
Only part of this genome's gene assignments is listed here.
Class: Metabolism > Biosynthesis of other secondary metabolites

Reactions
- Malonyl-CoA => Dodecanoyl-[acyl-carrier protein]. Malonyl-CoA + Acetyl-CoA <=> Dodecanoyl-[acyl-carrier protein] (R11671). Catalysed by [acyl-carrier-protein] S-malonyltransferase: fabD (PS1M3_12390).
